Tryptophan metabolism in Listeria monocytogenes J0161
Subsystem of Listeria_monocytogenes_J0161_FSL_R2_499 (opencobra/cobratoolbox), a genome-scale metabolic model of Listeria monocytogenes J0161. It holds 9 reactions and 8 genes.

- 2 Acetyl-CoA <=> CoA + Acetoacetyl-CoA in the cytosol. acetyl-CoA C-acetyltransferase (EC 2.3.1.9), encoded by 393130.11.peg.1459 or 393130.11.peg.1459.
- chorismate + L-glutamine => H+ + L-glutamate(1-) + pyruvate + anthranilate in the cytosol. anthranilate synthase (EC 4.1.3.27), encoded by 393130.11.peg.1680 and 393130.11.peg.1679.
- 5-Phospho-alpha-D-ribose 1-diphosphate + anthranilate => Diphosphate + N-(5-Phospho-D-ribosyl)anthranilate in the cytosol. anthranilate phosphoribosyltransferase (EC 2.4.2.18), encoded by 393130.11.peg.1678.
- N-(5-Phospho-D-ribosyl)anthranilate <=> 1-(2-Carboxyphenylamino)-1-deoxy-D-ribulose 5-phosphate in the cytosol. phosphoribosylanthranilate isomerase (EC 5.3.1.24), encoded by 393130.8.peg.52.
- H+ + 1-(2-Carboxyphenylamino)-1-deoxy-D-ribulose 5-phosphate => H2O + CO2 + C-(3-Indolyl)-glycerol 3-phosphate in the cytosol. indole-3-glycerol-phosphate synthase (EC 4.1.1.48), encoded by 393130.11.peg.1677.
- L-serine + C-(3-Indolyl)-glycerol 3-phosphate => H2O + Glyceraldehyde 3-phosphate + L-tryptophan in the cytosol. tryptophan synthase (indoleglycerol phosphate) (EC 4.2.1.20), encoded by 393130.11.peg.1675 and 393130.11.peg.1674.
- C-(3-Indolyl)-glycerol 3-phosphate <=> Glyceraldehyde 3-phosphate + Indole in the cytosol. (1S,2R)-1-C-(indol-3-yl)glycerol 3-phosphate, encoded by 393130.11.peg.1675 and 393130.11.peg.1674.
- L-serine + Indole <=> H2O + L-tryptophan in the cytosol. Tryptophan synthase (indole), reversible, encoded by 393130.11.peg.1675 and 393130.11.peg.1674.
- chorismate + Ammonium => H2O + H+ + pyruvate + anthranilate in the cytosol. anthranilate synthase 2 (EC 4.1.3.27), encoded by 393130.11.peg.1680 and 393130.11.peg.1679.